One subsystem of AGORA2 Escherichia coli 2719100, a genome-scale metabolic model of Escherichia coli 2719100, version 2.01: 26 reactions and 33 genes.

1. 1,4-beta-D-Glucan glucohydrolase, EC 3.2.1.21
   cellobiose + H2O => 2 D-glucose  (cytosol)
   Genes: WP_000871512.1
   MetaNetX MNXR6106

2. beta-glucosidase (methyl-alpha-D-glucoside), EC 3.2.1.21
   H2O + alpha-Methyl-D-glucoside <=> D-glucose + methanol  (cytosol)
   Genes: WP_000871512.1
   MetaNetX MNXR94312

3. beta-glucosidase, EC 3.2.1.21
   H2O + beta-Methylglucoside <=> D-glucose + methanol  (cytosol)
   Genes: WP_000871512.1
   MetaNetX MNXR94313

4. Maltose phosphorylase, EC 2.4.1.8
   Maltose + phosphate <=> beta D-Glucose 1-phosphate + D-glucose  (cytosol)
   Genes: EC2719100_RS09500 and EC2719100_RS09500
   MetaNetX MNXR93724

5. alpha,alpha-Trehalose:orthophosphate beta-D-glucosyltransferase, EC 2.4.1.64
   phosphate + Trehalose <=> beta D-Glucose 1-phosphate + D-glucose  (cytosol)
   Genes: EC2719100_RS09500 and EC2719100_RS09500
   MetaNetX MNXR93767

6. Sucrose:sucrose 1F-beta-D-fructosyltransferase
   2 Sucrose <=> 1F-beta-D-Fructosylsucrose + D-glucose  (cytosol)
   Genes: WP_001295348.1 or EC2719100_RS06805

7. beta-glucoside kinase, cellobiose kinase
   ATP + cellobiose => 6-Phospho-beta-D-glucosyl-(1,4)-D-glucose + ADP + H+  (cytosol)
   Genes: EC2719100_RS07965 or WP_001116577.1
   MetaNetX MNXR26477

8. glycogen synthase (ADPGlc), EC 2.4.1.21
   ADP alpha-D-glucoside(2-) => ADP + Glycogen + H+  (cytosol)
   Genes: EC2719100_RS21085
   MetaNetX MNXR80378

9. glycogen phosphorylase
   Glycogen + phosphate => D-Glucose 1-phosphate  (cytosol)
   Genes: (EC2719100_RS21015 or WP_001485038.1) or (EC2719100_RS21080 or WP_000993449.1)
   MetaNetX MNXR93939

10. 3 phospho D glyceroyl phosphate alpha D glucose 1 phosphate 6 phosphotransferase
   3-Phospho-D-glyceroyl phosphate + D-Glucose 1-phosphate <=> 3-Phospho-D-glycerate + Alpha-D-Glucose 1,6-bisphosphate  (cytosol)
   Genes: EC2719100_RS24030
   MetaNetX MNXR33785

11. Maltodextrin phosphorylase (maltopentaose), EC 2.4.1.1
   maltopentaose + phosphate <=> D-Glucose 1-phosphate + Maltotetraose  (cytosol)
   Genes: EC2719100_RS21015 or WP_001485038.1
   MetaNetX MNXR83380

12. Maltodextrin phosphorylase (maltohexaose), EC 2.4.1.1
   Maltohexaose + phosphate <=> D-Glucose 1-phosphate + maltopentaose  (cytosol)
   Genes: EC2719100_RS21015 or WP_001485038.1
   MetaNetX MNXR39735

13. Maltodextrin phosphorylase (maltoheptaose), EC 2.4.1.1
   maltoheptaose + phosphate <=> D-Glucose 1-phosphate + Maltohexaose  (cytosol)
   Genes: WP_001485038.1 or EC2719100_RS21015
   MetaNetX MNXR39736

14. Amylomaltase (maltohexaose), EC 2.4.1.25
   Maltose + Maltohexaose => D-glucose + maltoheptaose  (cytosol)
   Genes: EC2719100_RS21010
   MetaNetX MNXR94166

15. Amylomaltase (maltopentaose), EC 2.4.1.25
   Maltose + maltopentaose => D-glucose + Maltohexaose  (cytosol)
   Genes: EC2719100_RS21010
   MetaNetX MNXR94165

16. Amylomaltase (maltotetraose), EC 2.4.1.25
   Maltose + Maltotetraose => D-glucose + maltopentaose  (cytosol)
   Genes: EC2719100_RS21010
   MetaNetX MNXR94164

17. maltose-6-phosphate hydrolase, EC 3.2.1.122
   H2O + Maltose 6-phosphate => D-Glucose 6-phosphate + D-glucose  (cytosol)
   MetaNetX MNXR93691

18. alpha,alpha-trehalose-phosphate synthase (UDP-forming), EC 2.4.1.15
   D-Glucose 6-phosphate + UDPglucose => H+ + alpha,alpha-Trehalose 6-phosphate + UDP  (cytosol)
   Genes: EC2719100_RS12410
   MetaNetX MNXR69996

19. trehalose-6-phosphate hydrolase, EC 3.2.1.93
   H2O + alpha,alpha-Trehalose 6-phosphate => D-Glucose 6-phosphate + D-glucose  (cytosol)
   Genes: EC2719100_RS26400
   MetaNetX MNXR93690

20. trehalose-phosphatase, EC 3.1.3.12
   H2O + alpha,alpha-Trehalose 6-phosphate => phosphate + Trehalose  (cytosol)
   Genes: WP_001295645.1 or EC2719100_RS12415
   MetaNetX MNXR5121

21. maltose trehalose isomerase, EC 5.4.99.16
   Trehalose <=> Maltose  (cytosol)
   Genes: EC2719100_RS18595 or WP_000073247.1
   MetaNetX MNXR3648

22. Amylomaltase (maltotriose), EC 2.4.1.25
   Maltose + maltotriose => D-glucose + Maltotetraose  (cytosol)
   Genes: EC2719100_RS21010
   MetaNetX MNXR94163

23. Alpha-Glucosidase, EC 3.2.1.20
   H2O + Maltose => 2 D-glucose  (cytosol)
   Genes: (WP_000380843.1 or WP_000695504.1) or EC2719100_RS03890 or (EC2719100_RS05400 or WP_000648989.1)
   KEGG R00028; MetaNetX MNXR101350

24. maltose O-acetyltransferase, EC 2.3.1.79
   Acetyl-CoA + Maltose <=> Acetyl-maltose + CoA  (cytosol)
   Genes: EC2719100_RS04175 or WP_000102568.1
   MetaNetX MNXR3392

25. Alpha, Alpha-Trehalase, EC 3.2.1.28
   H2O + Trehalose => 2 D-glucose  (cytosol)
   Genes: (WP_000934218.1 or EC2719100_RS08525 or WP_000841714.1) or EC2719100_RS21720 or (EC2719100_RS10945 or WP_000945899.1)
   KEGG R06103; MetaNetX MNXR95163

26. UDPglucose Pyrophosphohydrolase, EC 3.6.1.45, 3.6.1.8, 3.6.1.9
   H2O + UDPglucose => D-Glucose 1-phosphate + 2 H+ + UMP  (cytosol)
   Genes: EC2719100_RS04285
   KEGG R00287; MetaNetX MNXR105070

Genes: EC2719100_RS21010, WP_000871512.1, EC2719100_RS07965, WP_001116577.1, EC2719100_RS24030, EC2719100_RS21015, WP_001485038.1, EC2719100_RS21080, WP_000993449.1, EC2719100_RS21085, WP_000380843.1, WP_000695504.1, EC2719100_RS03890, EC2719100_RS05400, WP_000648989.1, EC2719100_RS04175, WP_000102568.1, EC2719100_RS09500, EC2719100_RS18595, WP_000073247.1, WP_001295348.1, EC2719100_RS06805, EC2719100_RS26400, WP_001295645.1, EC2719100_RS12415, EC2719100_RS12410, WP_000934218.1, EC2719100_RS08525, WP_000841714.1, EC2719100_RS21720, EC2719100_RS10945, WP_000945899.1, EC2719100_RS04285

Subsystem: Starch and sucrose metabolism